AGORA2 Moraxella catarrhalis CO72: Vitamin A metabolism
Organism: Moraxella catarrhalis CO72
3 reactions and 3 genes.
Reactions are grouped by the subsystem they have in other AGORA2 strains.

1. Retinol Isomerase (11-Cis), EC 5.2.1.7
   All-trans-Retinol ⇌ 11-cis-retinol  (cytoplasm)
   Genes: WP_003669874.1
   MetaNetX MNXR104002

2. Long-Chain-Alcohol O-Fatty-Acyltransferase, EC 2.3.1.75, 2.3.1.76, 2.3.1.135
   Palmitoyl-CoA (n-C16:0CoA) + 11-cis-retinol ⇌ 11-Cis-Retinyl-Palmitate + CoA  (cytoplasm)
   Genes: E9W_RS07145 or WP_003672569.1
   KEGG R08381

3. Acyl-CoA:retinol O-acyltransferase
   Acyl coenzyme A + All-trans-Retinol ⇌ Retinyl Ester + CoA + H+  (cytoplasm)
   Genes: E9W_RS07145 or WP_003672569.1

Genes: E9W_RS07145, WP_003672569.1, WP_003669874.1